One subsystem of Yersinia pestis Pestoides F (ModelSEED/ProjectNotebooks), a genome-scale metabolic model of Yersinia pestis Pestoides F: 3 reactions and 3 genes.
The model file names no subsystems; reactions are grouped by the subsystem or pathway that their identifiers have in BiGG, VMH, KEGG or MetaCyc, so a group may be only a fragment of its pathway.

1. L-Glutamate racemase, EC 5.1.1.3
   L-Glutamate <-> D-Glutamate  (cytosol)
   Genes: peg_3454

2. UDP-N-acetylmuramoyl-L-alanine:D-glutamate ligase(ADP-forming), EC 6.3.2.9
   D-Glutamate + UDP-N-acetylmuramoyl-L-alanine + ATP -> Phosphate + H+ + UDP-N-acetylmuramoyl-L-alanyl-D-glutamate + ADP  (cytosol)
   Genes: peg_3046

3. UDP-N-acetylmuramate:L-alanine ligase (ADP-forming), EC 6.3.2.8
   L-Alanine + UDP-MurNAc + ATP -> Phosphate + UDP-N-acetylmuramoyl-L-alanine + H+ + ADP  (cytosol)
   Genes: peg_3043

Genes: peg_3454, peg_3043, peg_3046

Subsystem: D-Glutamine and D-glutamate metabolism